One subsystem of SRR9206104.asm1 (Gibbons-Lab/2021_microbiome_course_data), a genome-scale metabolic model of an organism or community that the file does not name: 28 reactions and 32 genes.
The model file names no subsystems; reactions are grouped by the subsystem or pathway that their identifiers have in BiGG, VMH, KEGG or MetaCyc, so a group may be only a fragment of its pathway.

reaction | equation | compartment | EC | gene rule | PMID
Adenylosuccinate synthase | L-Aspartate + GTP + IMP -> N6-(1,2-Dicarboxyethyl)-AMP + GDP + 2 H+ + Phosphate | cytosol | 6.3.4.4 | k141_398_71 | -
Adenylsuccinate lyase | N6-(1,2-Dicarboxyethyl)-AMP <-> AMP + Fumarate | cytosol | 4.3.2.2 | k141_473_49 | -
Adenylosuccinate lyase | (S)-2-[5-Amino-1-(5-phospho-D-ribosyl)imidazole-4-carboxamido]succinate <-> 5-Amino-1-(5-Phospho-D-ribosyl)imidazole-4-carboxamide + Fumarate | cytosol | 4.3.2.2 | k141_473_49 | -
Phosphoribosylaminoimidazolecarboxamide formyltransferase | 10-Formyltetrahydrofolate + 5-Amino-1-(5-Phospho-D-ribosyl)imidazole-4-carboxamide <-> 5-Formamido-1-(5-phospho-D-ribosyl)imidazole-4-carboxamide + 5,6,7,8-Tetrahydrofolate | cytosol | 2.1.2.3 | k141_692_206 or k141_932_34 | -
IMP cyclohydrolase | H2O + IMP <-> 5-Formamido-1-(5-phospho-D-ribosyl)imidazole-4-carboxamide | cytosol | 2.1.2.3, 3.5.4.10 | k141_692_206 or k141_932_34 | -
Phosphoribosylglycinamide formyltransferase | 10-Formyltetrahydrofolate + N1-(5-Phospho-D-ribosyl)glycinamide <-> N2-Formyl-N1-(5-phospho-D-ribosyl)glycinamide + H+ + 5,6,7,8-Tetrahydrofolate | cytosol | 2.1.2.2 | k141_1085_337 or k141_852_206 or k141_852_8 | -
Phosphoribosylformylglycinamidine synthase | ATP + N2-Formyl-N1-(5-phospho-D-ribosyl)glycinamide + L-Glutamine + H2O -> ADP + 2-(Formamido)-N1-(5-phospho-D-ribosyl)acetamidine + L-Glutamate + 2 H+ + Phosphate | cytosol | 6.3.5.3 | k141_850_27 | -
Phosphoribosylaminoimidazole synthase | ATP + 2-(Formamido)-N1-(5-phospho-D-ribosyl)acetamidine -> ADP + 5-amino-1-(5-phospho-D-ribosyl)imidazole + H+ + Phosphate | cytosol | 6.3.3.1 | k141_852_8 | -
Phosphoribosylaminoimidazole carboxylase | 5-amino-1-(5-phospho-D-ribosyl)imidazole + ATP + Bicarbonate -> 5-phosphoribosyl-5-carboxyaminoimidazole + ADP + H+ + Phosphate | cytosol | 6.3.4.18 | k141_1085_337 or k141_477_30 | -
Phosphoribosylaminoimidazole carboxylase (mutase rxn) | 5-amino-1-(5-phospho-D-ribosyl)imidazole-4-carboxylate <-> 5-phosphoribosyl-5-carboxyaminoimidazole | cytosol | 5.4.99.18 | k141_477_30 | -
Fumarate dependent DHORD | (S)-Dihydroorotate + Fumarate -> Orotate + Succinate | cytosol | 1.3.98.1 | k141_1085_328 or k141_1085_559 or k141_692_65 | -
Orotate phosphoribosyltransferase | Orotidine 5'-phosphate + Diphosphate <-> Orotate + 5-Phospho-alpha-D-ribose 1-diphosphate | cytosol | 2.4.2.10 | k141_603_44 | -
Glutamine phosphoribosyldiphosphate amidotransferase | L-Glutamine + H2O + 5-Phospho-alpha-D-ribose 1-diphosphate -> L-Glutamate + Diphosphate + 5-Phospho-beta-D-ribosylamine | cytosol | 2.4.2.14 | k141_692_237 or k141_824_101 | -
Phosphoribosylglycinamide synthase | ATP + Glycine + 5-Phospho-beta-D-ribosylamine <-> ADP + N1-(5-Phospho-D-ribosyl)glycinamide + H+ + Phosphate | cytosol | 6.3.4.13 | k141_852_8 | -
GAR transformylase-T | ATP + Formate + N1-(5-Phospho-D-ribosyl)glycinamide -> ADP + N2-Formyl-N1-(5-phospho-D-ribosyl)glycinamide + H+ + Phosphate | cytosol | 2.1.2.- | k141_1085_337 or k141_852_206 | -
Aspartate carbamoyltransferase | L-Aspartate + Carbamoyl phosphate -> N-Carbamoyl-L-aspartate + H+ + Phosphate | cytosol | 2.1.3.2 | k141_1085_374 or k141_692_239 or (k141_1085_373 and k141_1085_374) or (k141_1085_374 and k141_850_215) | -
Dihydroorotase | (S)-Dihydroorotate + H2O <-> N-Carbamoyl-L-aspartate + H+ | cytosol | 3.5.2.3 | k141_692_144 or k141_692_239 or k141_850_215 | -
CTP synthase (glutamine) | ATP + L-Glutamine + H2O + UTP -> ADP + CTP + L-Glutamate + 2 H+ + Phosphate | cytosol | 6.3.4.2 | k141_692_272 | -
Dihydoorotic acid dehydrogenase (quinone8) | (S)-Dihydroorotate + Ubiquinone-8 -> Orotate + Ubiquinol-8 | cytosol | - | k141_1085_328 or k141_1085_558 or (k141_1085_558 and k141_1085_559) | -
Dihydroorotic acid (menaquinone-8) | (S)-Dihydroorotate + Menaquinone 8 -> Menaquinol 8 + Orotate | cytosol | - | k141_1085_328 or (k141_1085_558 and k141_1085_559) | -
Dihydoorotic acid dehydrogenase  irreversible | (S)-Dihydroorotate + O2 -> Hydrogen peroxide + Orotate | cytosol | 1.3.99.11 | k141_1085_559 or (k141_1085_558 and k141_1085_559) | -
IMP dehydrogenase | H2O + IMP + NAD+ -> H+ + NADH + Xanthosine 5'-phosphate | cytosol | 1.1.1.205 | k141_1084_66 or k141_923_16 | -
GMP synthase | ATP + Ammonium + Xanthosine 5'-phosphate -> AMP + GMP + 2 H+ + Diphosphate | cytosol | 6.3.5.2 | k141_579_17 or k141_850_325 | -
Guanylate kinase  GMPdATP | DATP + GMP <-> DADP + GDP | cytosol | 2.7.4.8 | k141_1084_217 | -
GMP synthase | ATP + L-Glutamine + H2O + Xanthosine 5'-phosphate -> AMP + L-Glutamate + GMP + 2 H+ + Diphosphate | cytosol | 6.3.5.2 | k141_579_17 or k141_850_325 | -
Orotidine-5'-phosphate decarboxylase | H+ + Orotidine 5'-phosphate -> CO2 + UMP | cytosol | 4.1.1.23 | k141_805_32 | -
Phosphoribosylaminoimidazolesuccinocarboxamide synthase | 5-amino-1-(5-phospho-D-ribosyl)imidazole-4-carboxylate + L-Aspartate + ATP -> (S)-2-[5-Amino-1-(5-phospho-D-ribosyl)imidazole-4-carboxamido]succinate + ADP + H+ + Phosphate | cytosol | 6.3.2.6 | k141_805_24 | -
YUMP synthetase | Alpha-D-Ribose 5-phosphate + Uracil <-> H2O + Pseudouridine 5 phosphate | cytosol | - | k141_423_22 or (k141_473_48 and k141_603_23) | -

Genes: k141_473_49, k141_398_71, k141_692_206, k141_932_34, k141_1085_337, k141_477_30, k141_1085_374, k141_692_239, k141_1085_373, k141_850_215, k141_692_272, k141_1085_328, k141_1085_558, k141_1085_559, k141_692_65, k141_692_144, k141_852_206, k141_852_8, k141_1084_217, k141_692_237, k141_824_101, k141_579_17, k141_850_325, k141_1084_66, k141_923_16, k141_805_32, k141_603_44, k141_805_24, k141_850_27, k141_423_22, k141_473_48, k141_603_23

Subsystem: Purine and Pyrimidine Biosynthesis